Path2Models BMID000000141430: Novobiocin biosynthesis
Organism: Natronomonas pharaonis (strain ATCC 35678 / DSM 2160)
2 reactions and 5 genes.
The model assigns no subsystems; reactions are grouped by the KEGG pathway of their KEGG reaction, so a group may be only a fragment of its pathway. Arrows are two-way because the pipeline did not curate directions.

- 2-oxoglutarate + L-tyrosine zwitterion <-> 3-(4-hydroxyphenyl)pyruvate + L-glutamate in the intracellular. L-tyrosine:2-oxoglutarate aminotransferase (EC 2.6.1.1, 2.6.1.5, 2.6.1.57, 2.6.1.9), encoded by NP_RS04150 or NP_RS10885 or hisC.
- prephenate + NAD(+) <-> NADH(2-) + CO(2) + 3-(4-hydroxyphenyl)pyruvate in the intracellular. Prephenate:NAD+ oxidoreductase(decarboxylating) (EC 1.3.1.12, 1.3.1.43, 1.3.1.52), encoded by NP_RS08305 or MetaCyc_GJX0_1705_MONOMER.